Vitamin B12 metabolism in Actinomyces cardiffensis F0333
Subsystem of AGORA 1.03 Actinomyces cardiffensis F0333, a genome-scale metabolic model of Actinomyces cardiffensis F0333. It holds 8 reactions and 2 genes.

1. Cobinamide adenyltransferase, EC 2.5.1.17
   ATP + Cobinamide + H+ ⇌ Adenosyl cobinamide + triphosphate(5-)  (cytosol)
   Genes: unknown gene

2. Adenosyl cobinamide kinase, EC 2.7.1.156
   Adenosyl cobinamide + ATP → Adenosyl cobinamide phosphate + ADP + H+  (cytosol)
   Genes: g.32379.CDS.808

3. Adenosyl cobinamide phosphate guanyltransferase, EC 2.7.7.62
   Adenosyl cobinamide phosphate + GTP + H+ → Adenosine-GDP-cobinamide + Diphosphate  (cytosol)
   Genes: unknown gene

4. Adenosylcobalamin 5-phosphate synthase, EC 2.7.8.26
   Adenosine-GDP-cobinamide + N1-(alpha-D-ribosyl)-5,6-dimethylbenzimidazole → Adenosylcobalamin + GMP + H+  (cytosol)
   Genes: unknown gene

5. Adenosyl cobinamide kinase (GTP)
   Adenosyl cobinamide + GTP → Adenosyl cobinamide phosphate + GDP + H+  (cytosol)
   Genes: g.32379.CDS.808

6. precorrin-8X methylmutase, EC 5.4.99.60
   cobalt-precorrin 8 ⇌ Cobyrinate  (cytosol)
   Genes: g.32379.CDS.784

7. precorrin-8X methylmutase, EC 5.4.99.61
   H+ + Precorrin 8 → Hydrogenobyrinate  (cytosol)
   Genes: g.32379.CDS.784

8. alpha-ribazole 5-phosphate phosphatase, EC 3.1.3.73
   N1-(5-Phospho-alpha-D-ribosyl)-5,6-dimethylbenzimidazole + H2O → phosphate + N1-(alpha-D-ribosyl)-5,6-dimethylbenzimidazole  (cytosol)
   Genes: unknown gene